A KEGG organism pathway
Organism: Methylomonas sp. EFPC3 (Prokaryotes > Bacteria > other Gammaproteobacteria > Methylomonas)
Projected from a reference pathway through KEGG orthologs, so not all of it need apply to this organism.
Only part of this genome's gene assignments is listed here.

[Reaction sequence 1 (genes listed for only part of it)]
(1) Pyruvate => (R)-2-Methylmalate. Reaction R07399.
(2) (R)-2-Methylmalate <=> 2-Methylmaleate. (R)-2-Methylmalate <=> 2-Methylmaleate + H2O (R03896, EC 4.2.1.35). Catalysed by 3-isopropylmalate/(R)-2-methylmalate dehydratase large subunit: leuC (PL263_18015); 3-isopropylmalate/(R)-2-methylmalate dehydratase small subunit: leuD (PL263_18010).
(3) 2-Methylmaleate <=> D-erythro-3-Methylmalate. 2-Methylmaleate + H2O <=> D-erythro-3-Methylmalate (R03898, EC 4.2.1.35). Catalysed by 3-isopropylmalate/(R)-2-methylmalate dehydratase large subunit: leuC; 3-isopropylmalate/(R)-2-methylmalate dehydratase small subunit: leuD.
(4) D-erythro-3-Methylmalate <=> 2-Oxobutanoate. 2-Oxobutanoate + CO2 + NADH + H+ <=> D-erythro-3-Methylmalate + NAD+ (R00994, EC 1.1.1.85). Catalysed by 3-isopropylmalate dehydrogenase: leuB (PL263_07890), leuB (PL263_18005).

[Further reactions]
* Pyruvate => (S)-2-Acetolactate. (S)-2-Acetolactate + CO2 <=> 2 Pyruvate (R00226, EC 2.2.1.6). Catalysed by acetolactate synthase I/II/III large subunit: PL263_09395; acetolactate synthase I/III small subunit: ilvN (PL263_09400).
* Itaconate <=> Itaconyl-CoA. ATP + Itaconate + CoA <=> ADP + Orthophosphate + Itaconyl-CoA (R02404, EC 6.2.1.5). Catalysed by succinyl-CoA synthetase alpha subunit: sucD (PL263_11180); succinyl-CoA synthetase beta subunit: sucC (PL263_11175).

This pathway is C5-Branched dibasic acid metabolism - Methylomonas sp. EFPC3.
KEGG pathway meec00660
Class: Metabolism > Carbohydrate metabolism

[Modules complete in this genome]
* Isoleucine biosynthesis, pyruvate => 2-oxobutanoate (M00535)
